O-Antigen repeat unit biosynthesis - Sporosarcina sp. Te-1
KEGG pathway spoo00542
Organism: Sporosarcina sp. Te-1 (Prokaryotes > Bacteria > Bacilli > Sporosarcina)
Derived from the reference map by orthology, which does not show that the pathway is active here.
Class: Metabolism > Glycan biosynthesis and metabolism

[Genes]
  J3U78_20795: undecaprenyl/decaprenyl-phosphate alpha-N-acetylglucosaminyl 1-phosphate transferase [K02851; EC 2.7.8.33, 2.7.8.35]
